blankName (saracardoso/Metabolic_Models): Cholesterol biosynthesis 2
Organism: Homo sapiens
4 reactions and 3 genes.

- 5alpha-cholesta-7,24-dien-3beta-ol + H+ + NADPH -> lathosterol + NADP+ in the cytosol. MAR01533 (EC 1.3.1.72), encoded by DHCR24. PMID 7946524.
- H+ + lathosterol + NADH + O2 -> 2 H2O + NAD+ + provitamin D3 in the cytosol. MAR01557 (EC 1.14.21.6), encoded by SC5D. PMID 11731337, 7946524. Closed in the default model.
- H+ + NADPH + provitamin D3 -> cholesterol + NADP+ in the cytosol. MAR01565 (EC 1.3.1.21), encoded by DHCR7. PMID 15670717, 7946524, 9465114.
- H+ + lathosterol + NADPH + O2 -> 2 H2O + NADP+ + provitamin D3 in the cytosol. MAR01558 (EC 1.14.21.6), encoded by SC5D. PMID 11731337, 7946524.

Genes: DHCR24, SC5D, DHCR7